One subsystem of AGORA2 Enterococcus faecium TX0082, a genome-scale metabolic model of Enterococcus faecium TX0082, version 2.01: 3 reactions and 4 genes.

1. Glucosyltransferase IV, reversible, EC 2.4.1.-
   phosphate + Sucrose ⇌ D-Fructose + D-Glucose 1-phosphate  (cytosol)
   Genes: WP_002288137.1

2. 3-deoxy-manno-octulosonate cytidylyltransferase, EC 2.7.7.38
   CTP + 3-Deoxy-D-manno-2-octulosonate → CMP-3-deoxy-D-manno-octulosonate + Diphosphate  (cytosol)
   Genes: HMPREF9522_RS03720 or WP_002296531.1

3. dTDP-4-dehydrorhamnose reductase, reversible, EC 1.1.1.133
   dTDP-4-dehydro-6-deoxy-L-mannose(2-) + H+ + NADPH ⇌ dTDP-L-rhamnose + NADP+  (cytosol)
   Genes: HMPREF9522_RS15040 or HMPREF9522_RS15040

Genes: WP_002288137.1, HMPREF9522_RS03720, WP_002296531.1, HMPREF9522_RS15040

Subsystem: Lipopolysaccharide biosynthesis